Phosphatidylcholine Biosynthesis PC(22:5(4Z,7Z,10Z,13Z,16Z)/18:3(6Z,9Z,12Z)) (SMP0166706, PW168375)

Organism: Rattus norvegicus
Category: Metabolite Pathway / Metabolic
Propagated by homology from PW015791

Summary:
Phosphatidylcholines (PC) are a class of phospholipids that incorporate a phosphocholine headgroup into a diacylglycerol backbone. They are the most abundant phospholipid in eukaryotic cell membranes and has both structural and signalling roles. In eukaryotes, there exist two phosphatidylcholine biosynthesis pathways: the Kennedy pathway and the methylation pathway. The Kennedy pathway begins with the direct phosphorylation of free choline into phosphocholine followed by conversion into CDP-choline and subsequently phosphatidylcholine. It is the major synthesis route in animals. The methylation pathway involves the 3 successive methylations of phosphatidylethanolamine to form phosphatidylcholine. The first reaction of the Kennedy pathway involves the cytosol-localized enzyme choline/ethanolamine kinase catalyzing the conversion of choline into phosphocholine. Second, choline-phosphate cytidylyltransferase, localized to the endoplasmic reticulum membrane, catalyzes the conversion of phosphocholine to CDP-choline. Last, choline/ethanolaminephosphotransferase catalyzes phosphatidylcholine biosynthesis from CDP-choline. It requires either magnesium or manganese ions as cofactors. A parallel Kennedy pathway forms phosphatidylethanolamine from ethanolamine - the only difference being a different enzyme, ethanolamine-phosphate cytidylyltransferase, catalyzing the second step. Phosphatidylethanolamine is also synthesized from phosphatidylserine in the mitochondrial membrane by phosphatidylserine decarboxylase. Phosphatidylethanolamine funnels into the methylation pathway in which phosphatidylethanolamine N-methyltransferase (PEMT) then catalyzes three sequential N-methylation steps to convert phosphatidylethanolamine to phosphatidylcholine. PEMT uses S-adenosyl-L-methionine as a methyl donor.

Reactions among these elements:
1. Ethanolamine + Adenosine triphosphate => O-Phosphoethanolamine + Adenosine diphosphate + Hydrogen Ion; catalyst: Choline/ethanolamine kinase (Chka)
2. Cytidine triphosphate + O-Phosphoethanolamine => Pyrophosphate + CDP-ethanolamine; catalyst: Ethanolamine-phosphate cytidylyltransferase (Pcyt2)
3. CDP-ethanolamine + DG(22:5(4Z,7Z,10Z,13Z,16Z)/18:3(6Z,9Z,12Z)/0:0) => Cytidine monophosphate + PE(22:5(4Z,7Z,10Z,13Z,16Z)/18:3(6Z,9Z,12Z)); catalyst: Choline/ethanolaminephosphotransferase
4. S-Adenosylmethionine + PE(22:5(4Z,7Z,10Z,13Z,16Z)/18:3(6Z,9Z,12Z)) => S-Adenosylhomocysteine + PE-NMe(22:5(4Z,7Z,10Z,13Z,16Z)/18:3(6Z,9Z,12Z)); catalyst: Phosphatidylethanolamine N-methyltransferase
5. PE-NMe(22:5(4Z,7Z,10Z,13Z,16Z)/18:3(6Z,9Z,12Z)) + S-Adenosylmethionine => PE-NMe2(22:5(4Z,7Z,10Z,13Z,16Z)/18:3(6Z,9Z,12Z)) + S-Adenosylhomocysteine; catalyst: Phosphatidylethanolamine N-methyltransferase
6. S-Adenosylmethionine + PE-NMe2(22:5(4Z,7Z,10Z,13Z,16Z)/18:3(6Z,9Z,12Z)) => S-Adenosylhomocysteine + PC(22:5(4Z,7Z,10Z,13Z,16Z)/18:3(6Z,9Z,12Z)); catalyst: Phosphatidylethanolamine N-methyltransferase
7. Choline + Adenosine triphosphate => Phosphorylcholine + Adenosine diphosphate; catalyst: Choline/ethanolamine kinase (Chka)
8. Phosphorylcholine + Cytidine triphosphate + Hydrogen Ion => CDP-Choline + Pyrophosphate; catalyst: Choline-phosphate cytidylyltransferase (Pcyt1a)
9. CDP-Choline + DG(22:5(4Z,7Z,10Z,13Z,16Z)/18:3(6Z,9Z,12Z)/0:0) => Cytidine monophosphate + Hydrogen Ion + PC(22:5(4Z,7Z,10Z,13Z,16Z)/18:3(6Z,9Z,12Z)); catalyst: Choline/ethanolaminephosphotransferase
10. Phosphorylcholine => CDP-Choline; catalyst: Choline-phosphate cytidylyltransferase A (Pcyt2)
11. PS(22:5(4Z,7Z,10Z,13Z,16Z)/18:3(6Z,9Z,12Z)) => PE(22:5(4Z,7Z,10Z,13Z,16Z)/18:3(6Z,9Z,12Z)) + Carbon dioxide; catalyst: Phosphatidylserine decarboxylase

Proteins:
Ethanolamine-phosphate cytidylyltransferase (Pcyt2, Q6AZ30); Ethanolamine-phosphate cytidylyltransferase (Pcyt2, O88637); Phosphatidylethanolamine N-methyltransferase (Pemt, Q08388); Phosphatidylethanolamine N-methyltransferase (Pemt, Q5BK89); Choline-phosphate cytidylyltransferase; Choline/ethanolamine kinase; Choline/EthanolaminePhosphoTransferase

Genes in the diagram:
Pcyt1b, Etnk2, Selenoi, Pisd

Metabolites:
Adenosine diphosphate; Adenosine triphosphate; Carbon dioxide; CDP-Choline; CDP-ethanolamine; Choline; Cytidine monophosphate; Cytidine triphosphate; DG(22:5(4Z,7Z,10Z,13Z,16Z)/18:3(6Z,9Z,12Z)/0:0); Ethanolamine; Hydrogen Ion; O-Phosphoethanolamine; PC(22:5(4Z,7Z,10Z,13Z,16Z)/18:3(6Z,9Z,12Z)); PE(22:5(4Z,7Z,10Z,13Z,16Z)/18:3(6Z,9Z,12Z)); PE-NMe(22:5(4Z,7Z,10Z,13Z,16Z)/18:3(6Z,9Z,12Z)); PE-NMe2(22:5(4Z,7Z,10Z,13Z,16Z)/18:3(6Z,9Z,12Z)); Phosphorylcholine; PS(22:5(4Z,7Z,10Z,13Z,16Z)/18:3(6Z,9Z,12Z)); Pyrophosphate; S-Adenosylhomocysteine; S-Adenosylmethionine

References:
PMID 10493918, PMID 15489334, PMID 22673903, PMID 15057822